A KEGG organism pathway
Organism: Francisella tularensis subsp. holarctica FTNF002-00 (Prokaryotes > Bacteria > other Gammaproteobacteria > Francisella)
Derived from the reference map by orthology, which does not show that the pathway is active here.

[Reaction sequence 1]
1. D-Fructose 6-phosphate + D-Glyceraldehyde 3-phosphate <=> D-Erythrose 4-phosphate + D-Xylulose 5-phosphate (R01067, EC 2.2.1.1). Catalysed by transketolase: tkt (FTA_1208).
2. D-Erythrose 4-phosphate + D-Fructose 6-phosphate <=> Sedoheptulose 7-phosphate + D-Glyceraldehyde 3-phosphate. Sedoheptulose 7-phosphate + D-Glyceraldehyde 3-phosphate <=> D-Erythrose 4-phosphate + D-Fructose 6-phosphate (R08575, EC 2.2.1.2). Catalysed by transaldolase: tal (FTA_1169).
3. Sedoheptulose 7-phosphate + D-Glyceraldehyde 3-phosphate <=> D-Ribose 5-phosphate + D-Xylulose 5-phosphate (R01641, EC 2.2.1.1). Catalysed by transketolase: tkt.
4. D-Xylulose 5-phosphate <=> D-Ribulose 5-phosphate. D-Ribulose 5-phosphate <=> D-Xylulose 5-phosphate (R01529, EC 5.1.3.1). Catalysed by ribulose-phosphate 3-epimerase: rpe (FTA_1520).
5. D-Ribulose 5-phosphate <=> D-Ribose 5-phosphate. D-Ribose 5-phosphate <=> D-Ribulose 5-phosphate (R01056, EC 5.3.1.6). Catalysed by ribose 5-phosphate isomerase A: rpiA (FTA_0777).

[Reaction sequence 2 (genes listed for only part of it)]
1. beta-D-Glucose 6-phosphate => D-Glucono-1,5-lactone 6-phosphate. Reaction R02736 or R10907. No gene is listed for this step.
2. D-Glucono-1,5-lactone 6-phosphate => 6-Phospho-D-gluconate. Reaction R02035. No gene is listed for this step.
3. 6-Phospho-D-gluconate => D-Ribulose 5-phosphate. Reaction R01528 or R10221. No gene is listed for this step.
4. D-Ribulose 5-phosphate <=> D-Xylulose 5-phosphate. Reaction R01529 (rpe), as in step 4 of reaction sequence 1.
5. From the product of step 3: D-Ribulose 5-phosphate <=> D-Ribose 5-phosphate. Reaction R01056 (rpiA), as in step 5 of reaction sequence 1.
6. D-Ribose 5-phosphate + D-Xylulose 5-phosphate <=> Sedoheptulose 7-phosphate + D-Glyceraldehyde 3-phosphate. Reaction R01641 (tkt), as in step 3 of reaction sequence 1.
7. Sedoheptulose 7-phosphate + D-Glyceraldehyde 3-phosphate <=> D-Erythrose 4-phosphate + D-Fructose 6-phosphate. Reaction R08575 (tal), as in step 2 of reaction sequence 1.
8. D-Erythrose 4-phosphate + D-Xylulose 5-phosphate <=> D-Fructose 6-phosphate + D-Glyceraldehyde 3-phosphate. Reaction R01067 (tkt), as in step 1 of reaction sequence 1.
9. D-Fructose 6-phosphate <=> alpha-D-Glucose 6-phosphate. alpha-D-Glucose 6-phosphate <=> D-Fructose 6-phosphate (R13199, EC 5.3.1.9). Catalysed by glucose-6-phosphate isomerase: pgi (FTA_1561).
10. alpha-D-Glucose 6-phosphate <=> beta-D-Glucose 6-phosphate (R02739, EC 5.3.1.9). Catalysed by glucose-6-phosphate isomerase: pgi.

[Further reactions]
- D-Fructose 1,6-bisphosphate <=> D-Glyceraldehyde 3-phosphate. D-Fructose 1,6-bisphosphate <=> Glycerone phosphate + D-Glyceraldehyde 3-phosphate (R01068, EC 4.1.2.13). Catalysed by fructose-bisphosphate aldolase, class II: fba (FTA_1212).
- D-Ribose 5-phosphate <=> 5-Phospho-alpha-D-ribose 1-diphosphate. ATP + D-Ribose 5-phosphate <=> AMP + 5-Phospho-alpha-D-ribose 1-diphosphate (R01049, EC 2.7.6.1). Catalysed by ribose-phosphate pyrophosphokinase: FTA_0999.
- D-Fructose 1,6-bisphosphate => D-Fructose 6-phosphate. D-Fructose 1,6-bisphosphate + H2O <=> D-Fructose 6-phosphate + Orthophosphate (R00762, EC 3.1.3.11). Catalysed by fructose-1,6-bisphosphatase II: glpX (FTA_1800).
- alpha-D-Glucose 6-phosphate <=> beta-D-Fructose 6-phosphate (R02740, EC 5.3.1.9). Catalysed by glucose-6-phosphate isomerase: pgi.
- alpha-D-Ribose 1-phosphate <=> D-Ribose 5-phosphate (R01057, EC 5.4.2.2, 5.4.2.7). Catalysed by phosphoglucomutase: FTA_0510; phosphopentomutase: deoB (FTA_1761).
- 2-Deoxy-D-ribose 1-phosphate <=> 2-Deoxy-D-ribose 5-phosphate (R02749, EC 5.4.2.7). Catalysed by phosphopentomutase: deoB.
- 2-Deoxy-D-ribose 5-phosphate <=> D-Glyceraldehyde 3-phosphate. 2-Deoxy-D-ribose 5-phosphate <=> D-Glyceraldehyde 3-phosphate + Acetaldehyde (R01066, EC 4.1.2.4). Catalysed by deoxyribose-phosphate aldolase: deoC (FTA_1760).

The pathway described above: Pentose phosphate pathway - Francisella tularensis subsp. holarctica FTNF002-00
KEGG pathway fta00030
Class: Metabolism > Carbohydrate metabolism

[Modules complete in this genome]
- PRPP biosynthesis, ribose-5P => PRPP (M00005)
- Pentose phosphate pathway, non-oxidative phase, fructose-6P => ribose-5P (M00007)
